Valine, leucine and isoleucine degradation in Mesorhizobium ciceri ca181
Subsystem of EMBL GEMs Mesorhizobium ciceri ca181, a genome-scale metabolic model of Mesorhizobium ciceri ca181. It holds 5 reactions and 1 gene.
The model file names no subsystems; reactions are grouped by the subsystem or pathway that their identifiers have in BiGG, VMH, KEGG or MetaCyc, so a group may be only a fragment of its pathway.

1. 3-hydroxyacyl-CoA dehydratase (3-hydroxyisobutyryl-CoA) (mitochondria) (ECOAH12), EC 4.2.1.17
   H2O + 2-Methylprop-2-enoyl-CoA => (S)-3-Hydroxyisobutyryl-CoA  (cytosol)

2. 2 Methylprop 2 enoyl CoA  2 Methylbut 2 enoyl CoA (ECOAH9ir), EC 4.2.1.17
   H2O + Trans-2-Methylbut-2-enoyl-CoA <=> (S)-3-Hydroxy-2-methylbutyryl-CoA  (cytosol)

3. 3 hydroxyacyl CoA dehydrogenase  2 Methylacetoacetyl CoA (HACD9), EC 1.1.1.35
   NAD+ + (S)-3-Hydroxy-2-methylbutyryl-CoA <=> H+ + NADH + 2-Methyl-3-acetoacetyl-CoA  (cytosol)

4. 2-Methylacetyl-CoA thiolase (MACCOAT), EC 2.3.1.9
   CoA + 2-Methyl-3-acetoacetyl-CoA => Acetyl-CoA + Propanoyl-CoA  (cytosol)
   Genes: WP_029348799.1

5. 2-oxoisovalerate dehydrogenase (acylating; 3-methyl-2-oxopentanoate) (OIVD3), EC 1.2.1.25
   (S)-3-Methyl-2-oxopentanoate + CoA + NAD+ => CO2 + NADH + 2-Methylbutanoyl-CoA  (cytosol)